Organism: Escherichia coli
Category: Metabolic

## Summary
Phospholipids are membrane components in E. coli. The major phospholipids of E. coli are phosphatidylethanolamine, phosphatidylglycerol and cardiolipin. All phospholipids contain sn-glycerol-3-phosphate esterified with fatty acids at the sn-1 and sn-2 positions. The reaction starts from a glycerone phosphate (dihydroxyacetone phosphate) produced in glycolysis. The glycerone phosphate is transformed to a sn-glycerol 3-phosphate (glycerol 3 phosphate) by NADPH driven glycerol-3-phosphate dehydrogenase. Sn-glycerol 3-phosphate is transformed to a 1-acyl-sn-glycerol 3-phosphate(1-oleyl-2-lyso-phosphatidate , 1-palmitoylglycerol 3-phosphate , 1-stearoyl-sn-glycerol 3-phosphate). This can be achieve by a sn-glycerol-3-phosphate 1-0-acyltransferase that interacts either with a long-chain acyl-CoA or with an acyl-[acp]. The 1-acyl-sn-glycerol 3-phosphate is transformed into a 1,2-diacyl-sn-glycerol 3-phosphate through a 1-acylglycerol-3-phosphate O-acyltransferase. This compound is then converted into a CPD-diacylglycerol through a CTP (phosphatidate cytididyltransferase. CPD-diacylglycerol can be transformed either to a L-1-phosphatidylserine or a L-1-phosphatidylglycerol-phosphate through a phosphatidylserine synthase or a phosphatidylglycerophosphate synthase respectively. The L-1-phosphatidylserine transforms into L-1-phosphatidylethanolamine through a phosphatidylserine decarboxylase, o the other hand L-1-phosphatidylglycerol-phosphate gets transformed into a L-1-phosphatidyl-glycerol through a phosphatidylglycerophosphatase. These 2 products combines produce a cardiolipin and a ethanolamine. The L-1 phosphatidyl-glycerol can also interact with cardiolipin synthase resulting in a glycerol and a cardiolipin.

## References
PMID 26443744

Pathway: Phospholipid Biosynthesis CL(14:1(9Z)/16:0/18:1(11Z)/20:1(11Z)) (PW760319)